One subsystem of gapfilled_cpd00104_c0 (C-CoMP-STC/GEM-mit1002), a genome-scale metabolic model of an organism or community that the file does not name: 5 reactions and 3 genes.
The model file names no subsystems; reactions are grouped by the subsystem or pathway that their identifiers have in BiGG, VMH, KEGG or MetaCyc, so a group may be only a fragment of its pathway.

reaction | equation | compartment | EC | gene rule | PMID
sn-Glycero-3-phosphocholine glycerophosphohydrolase | H2O + Glycerophosphocholine => H+ + Glycerol-3-phosphate + Choline | cytosol | 3.1.4.2, 3.1.4.46 | 478 | -
sn-Glycerol-3-phosphate:NADP+ 2-oxidoreductase | NADP + Glycerol-3-phosphate <=> NADPH + H+ + Glycerone-phosphate | cytosol | 1.1.1.94 | 471 | -
sn-Glycerol-3-phosphate:NAD+ 2-oxidoreductase | NAD + Glycerol-3-phosphate <=> NADH + H+ + Glycerone-phosphate | cytosol | 1.1.1.8, 1.1.1.94 | 471 | -
sn-Glycerol-3-phosphate:(acceptor) 2-oxidoreductase | FAD + H+ + Glycerol-3-phosphate <=> Glycerone-phosphate + FADH2 | cytosol | 1.1.5.3, 1.1.99.5 | 193 | -
sn-Glycero-3-phosphoethanolamine glycerophosphohydrolase | H2O + Glycerophosphoethanolamine => H+ + Glycerol-3-phosphate + Aminoethanol | cytosol | 3.1.4.2, 3.1.4.46 | 478 | -

Genes: 471, 478, 193

Subsystem: Glycerophospholipid metabolism